vitamin K-epoxide cycle in Isoalcanivorax pacificus
Subsystem of Alcanivorax-pacificus (paromita98/RECONSTRUCTION-OF-GENOME-SCALE-METABOLIC-MODEL), a genome-scale metabolic model of Isoalcanivorax pacificus. It holds 9 reactions and 2 genes.

1. quinone reductase, EC 7.1.1.2, 1.6.5.3
   H+ + NADH + Menaquinone 7 => NAD + mql7  (cytosol)
   Genes: NZ_CP004387_1_2672573_2674123 or NZ_CP004387_1_3885509_3886102

2. NADH:quinone oxidoreductase, EC 1.6.5.2
   H+ + NADH + Chinone => NAD + Quinol  (cytosol)
   Genes: NZ_CP004387_1_3885509_3886102

3. quinone reductase, EC 7.1.1.2, 1.6.5.3
   H+ + NADH + 2-Demethylmenaquinone 8 => NAD + 2-Demethylmenaquinol 8  (cytosol)
   Genes: NZ_CP004387_1_2672573_2674123 or NZ_CP004387_1_3885509_3886102

4. quinone reductase, EC 1.6.5.2
   H+ + NADPH + Ubiquinone-8 => NADP + Ubiquinol-8  (cytosol)
   Genes: NZ_CP004387_1_3885509_3886102

5. quinone reductase, EC 1.6.5.2
   H+ + NADPH + 2-Demethylmenaquinone 8 => NADP + 2-Demethylmenaquinol 8  (cytosol)
   Genes: NZ_CP004387_1_3885509_3886102

6. quinone reductase, EC 1.6.5.2
   H+ + NADPH + Menaquinone6 => NADP + Menaquinol6  (cytosol)
   Genes: NZ_CP004387_1_3885509_3886102

7. quinone reductase, EC 1.6.5.2
   H+ + NADPH + 2-demethylmenaquinone-6 => NADP + 2-[(2E,6E,10E,14E,18E)-3,7,11,15,19,23-hexamethyltetracosa-2,6,10,14,18,22-hexaen-1-yl]naphthalene-1,4-diol  (cytosol)
   Genes: NZ_CP004387_1_3885509_3886102

8. quinone reductase, EC 1.6.5.2
   H+ + NADH + 2-demethylmenaquinone-6 => NAD + 2-[(2E,6E,10E,14E,18E)-3,7,11,15,19,23-hexamethyltetracosa-2,6,10,14,18,22-hexaen-1-yl]naphthalene-1,4-diol  (cytosol)
   Genes: NZ_CP004387_1_3885509_3886102

9. quinone reductase, EC 1.6.5.2
   H+ + NADH + Menaquinone6 => NAD + Menaquinol6  (cytosol)
   Genes: NZ_CP004387_1_3885509_3886102